De Novo Triacylglycerol Biosynthesis TG(22:1(13Z)/20:1(11Z)/20:4(5Z,8Z,11Z,14Z)) (SMP0023557, PW024432)

Organism: Homo sapiens
Category: Metabolic

Summary:
A triglyceride (TG, triacylglycerol, TAG, or triacylglyceride) is an ester derived from glycerol and three fatty acids. Triglycerides are the main constituents of body fat in humans and other animals, as well as vegetable fat. They are also present in the blood to enable the bidirectional transference of adipose fat and blood glucose from the liver, and are a major component of human skin oils. (Wikipedia) De novo biosynthesis of triglycerides is also known as the phosphatidic acid pathway, and it is mainly associated with the liver and adipose tissue. All membrane-localized enzymes are coloured dark green in the image. First, dihydroxyacetone phosphate (or glycerone phosphate) from glycolysis is used by the cytosolic enzyme glycerol-3-phosphate dehydrogenase [NAD(+)] to synthesize sn-glycerol 3-phosphate. Second, the mitochondrial outer membrane enzyme glycerol-3-phosphate acyltransferase esterifies an acyl-group to the sn-1 position of sn-glycerol 3-phosphate to form 1-acyl-sn-glycerol 3-phosphate (lysophosphatidic acid or LPA). The next three steps are localized to the endoplasmic reticulum membrane. The enzyme 1-acyl-sn-glycerol-3-phosphate acyltransferase converts LPA into phosphatidic acid (1,2-diacyl-sn-glycerol 3-phosphate) by esterifying an acyl-group to the sn-2 position of the glycerol backbone. Next, magnesium-dependent phosphatidate phosphatase catalyzes the conversion of phosphatidic acid into diacylglycerol. Last, the enzyme diacylglycerol O-acyltransferase synthesizes triacylglycerol from diacylglycerol and a fatty acyl-CoA.

Steps:
1. NADH + Dihydroxyacetone phosphate + Hydrogen Ion => NAD + Glycerol 3-phosphate; enzyme: Glycerol-3-phosphate dehydrogenase [NAD(+)], cytoplasmic (GPD1)
2. Glycerol 3-phosphate + Erucoyl-CoA => Coenzyme A + LPA(22:1(13Z)/0:0); enzyme: Glycerol-3-phosphate acyltransferase 1, mitochondrial (GPAM)
3. LPA(22:1(13Z)/0:0) + Gondoyl-CoA => Coenzyme A + PA(22:1(13Z)/20:1(11Z)); enzyme: 1-acyl-sn-glycerol-3-phosphate acyltransferase alpha (AGPAT1)
4. Water + PA(22:1(13Z)/20:1(11Z)) => DG(22:1(13Z)/20:1(11Z)/0:0) + Phosphate; enzyme: Phosphatidate phosphatase LPIN1 (LPIN1)
5. DG(22:1(13Z)/20:1(11Z)/0:0) + Arachidonyl-CoA => Coenzyme A + TG(22:1(13Z)/20:1(11Z)/20:4(5Z,8Z,11Z,14Z)); enzyme: Diacylglycerol O-acyltransferase 1 (DGAT1)

Linked pathways:
Glycolysis via Dihydroxyacetone phosphate

Proteins:
Glycerol-3-phosphate acyltransferase 1, mitochondrial (GPAM, Q9HCL2); Glycerol-3-phosphate dehydrogenase [NAD(+)], cytoplasmic (GPD1, P21695); 1-acyl-sn-glycerol-3-phosphate acyltransferase alpha (AGPAT1, Q99943); Diacylglycerol O-acyltransferase 1 (DGAT1, O75907); Phosphatidate phosphatase LPIN1 (LPIN1, Q14693)

Metabolites:
Arachidonyl-CoA; Coenzyme A; DG(22:1(13Z)/20:1(11Z)/0:0); Dihydroxyacetone phosphate; Erucoyl-CoA; Glycerol 3-phosphate; Gondoyl-CoA; Hydrogen Ion; LPA(22:1(13Z)/0:0); NAD; NADH; PA(22:1(13Z)/20:1(11Z)); Phosphate; TG(22:1(13Z)/20:1(11Z)/20:4(5Z,8Z,11Z,14Z)); Water

References:
PMID 18238778, PMID 21873652, PMID 16214399, PMID 8944226, PMID 24549054, PMID 7772607, PMID 14702039, PMID 17974005